Nicotinate and nicotinamide metabolism in Spirochaeta africana (strain ATCC 700263 / DSM 8902 / Z-7692)
Subsystem of Path2Models BMID000000142387, a genome-scale metabolic model of Spirochaeta africana (strain ATCC 700263 / DSM 8902 / Z-7692). It holds 19 reactions and 14 genes.
The model assigns no subsystems; reactions are grouped by the KEGG pathway of their KEGG reaction, so a group may be only a fragment of its pathway. Arrows are two-way because the pipeline did not curate directions.

reaction | equation | compartment | EC | gene rule | PMID
MNXR55085_i: L-aspartate:oxygen oxidoreductase | H(+) + hydrogen peroxide + Iminoaspartate <=> dioxygen + L-aspartate(1-) | intracellular | 1.4.3.16 | Spiaf_2831 | -
MNXR60407_i: L-aspartate:NADP+ oxidoreductase (deaminating) | H(+) + H(+) + Iminoaspartate + NADPH <=> L-aspartate(1-) + NADP(+) | intracellular | 1.4.1.21 | Spiaf_2831 | -
MNXR55081_i: L-aspartate:NAD+ oxidoreductase (deaminating) | H(+) + H(+) + NADH(2-) + Iminoaspartate <=> L-aspartate(1-) + NAD(+) | intracellular | 1.4.1.21 | Spiaf_2831 | -
MNXR33034_i: Deamido-NAD+:L-glutamine amido-ligase (AMP-forming) | H2O + ATP + deamido-NAD(2-) + L-glutamine zwitterion <=> H(+) + diphosphate(3-) + AMP + NAD(+) + L-glutamate | intracellular | 6.3.1.5, 6.3.5.1 | Spiaf_2805 | -
MNXR3745_i: NAD+ phosphohydrolase | H2O + NAD(+) <=> 2 H(+) + AMP + beta-nicotinamide D-ribonucleotide | intracellular | 3.6.1.22, 3.6.1.9, 6.5.1.2 | Spiaf_2855 | -
MNXR3827_i: ATP:nicotinamide-nucleotide adenylyltransferase | H(+) + ATP + beta-nicotinamide D-ribonucleotide <=> diphosphate(3-) + NAD(+) | intracellular | 2.7.7.1, 2.7.7.18 | Spiaf_1881 | -
MNXR3759_i: ATP:NAD+ 2'-phosphotransferase | H(+) + NADP(+) + ADP <=> ATP + NAD(+) | intracellular | 2.7.1.23 | Spiaf_2131 or Spiaf_2787 or Spiaf_2788 or Spiaf_2789 | -
MNXR3771_i: NADPH:NAD+ oxidoreductase | NADPH + NAD(+) <=> NADH(2-) + NADP(+) | intracellular | 1.6.1.1, 1.6.1.2 | Spiaf_2787 or Spiaf_2788 or Spiaf_2789 or Spiaf_2131 | -
MNXR3769_i: deamido-NAD+:ammonia ligase (AMP-forming) | H(+) + diphosphate(3-) + AMP + NAD(+) <=> NH4(+) + ATP + deamido-NAD(2-) | intracellular | 6.3.1.5, 6.3.5.1 | Spiaf_2805 | -
MNXR1659_i: Deamino-NAD+ nucleotidohydrolase | H2O + deamido-NAD(2-) <=> 2 H(+) + AMP + nicotinate beta-D-ribonucleotide | intracellular | 3.6.1.22, 3.6.1.9 | Spiaf_2855 | -
MNXR55770_i: Nicotinate-nucleotide:pyrophosphate phosphoribosyltransferase (carboxylating) | 2 H(+) + 5-phosphoribosyl diphosphate + quinolinate(2-) <=> diphosphate(3-) + CO(2) + nicotinate beta-D-ribonucleotide | intracellular | 2.4.2.19 | Spiaf_2833 | -
MNXR3870_i: Nicotinate D-ribonucleotide phosphohydrolase | nicotinate beta-D-ribonucleotide + H2O <=> beta-D-ribosylnicotinate + phosphate | intracellular | 3.1.3.5 | Spiaf_1933 | -
MNXR3856_i: Nicotinate D-ribonucleoside:orthophosphate ribosyltransferase | H(+) + nicotinate + alpha-D-ribose 1-phosphate(2-) <=> beta-D-ribosylnicotinate + phosphate | intracellular | 2.4.2.1 | Spiaf_1187 | -
MNXR3836_i: ATP:nicotinamide-nucleotide adenylyltransferase | H(+) + nicotinate beta-D-ribonucleotide + ATP <=> diphosphate(3-) + deamido-NAD(2-) | intracellular | 2.7.7.1, 2.7.7.18 | Spiaf_1881 | -
MNXR55749_i: Nicotinate D-ribonucleotide:diphosphate phosphoribosyltransferase | H(+) + nicotinate + 5-phosphoribosyl diphosphate <=> diphosphate(3-) + nicotinate beta-D-ribonucleotide | intracellular | 2.4.2.11 | Spiaf_1106 | -
MNXR3835_i: Nicotinamide amidohydrolase | H2O + nicotinamide <=> NH4(+) + nicotinate | intracellular | 3.5.1.19 | Spiaf_1107 | -
MNXR15016_i: Nicotinamide ribonucleotide phosphohydrolase | H2O + beta-nicotinamide D-ribonucleotide <=> beta-nicotinamide D-riboside + phosphate | intracellular | 3.1.3.5 | Spiaf_1933 | -
MNXR4360_i: N-Ribosylnicotinamide:orthophosphate ribosyltransferase | H(+) + nicotinamide + alpha-D-ribose 1-phosphate(2-) <=> beta-nicotinamide D-riboside + phosphate | intracellular | 2.4.2.1 | Spiaf_1187 | -
MNXR55871_i: glycerone phosphate:iminosuccinate alkyltransferase (cyclizing) | Iminoaspartate + glycerone phosphate <=> 2 H2O + quinolinate(2-) + phosphate | intracellular | 2.5.1.72 | Spiaf_2832 | -